One subsystem of 1693.0 (lanl/friendlyNets), a genome-scale metabolic model of Bifidobacterium minimum: 9 reactions and 9 genes.
The model file names no subsystems; reactions are grouped by the subsystem or pathway that their identifiers have in BiGG, VMH, KEGG or MetaCyc, so a group may be only a fragment of its pathway.

1. Maltodextrin glucosidase (maltotriose), EC 2.4.1.8, 3.2.1.20
   H2O + Amylotriose <-> D-Glucose + Maltose  (cytosol)
   Genes: KFI73896.1 or KFI72306.1

2. Amylomaltase (maltotetraose), EC 2.4.1.25, 2.4.1.8, 3.2.1.20
   Maltose + Maltotetraose <-> D-Glucose + Maltopentaose  (cytosol)
   Genes: KFI72221.1

3. Maltose:phosphate 1-beta-D-glucosyltransferase, EC 2.4.1.8
   Phosphate + Maltose <-> beta-D-Glucose 1-phosphate + D-Glucose  (cytosol)
   Genes: KFI74010.1

4. Amylomaltase (maltopentaose), EC 2.4.1.25, 2.4.1.8, 3.2.1.20
   Maltose + Maltopentaose <-> Maltohexaose + D-Glucose  (cytosol)
   Genes: KFI72221.1

5. Amylomaltase (maltotriose), EC 2.4.1.25, 2.4.1.8, 3.2.1.20
   Maltose + Amylotriose <-> D-Glucose + Maltotetraose  (cytosol)
   Genes: KFI72221.1

6. maltose glucohydrolase, EC 3.2.1.20
   H2O + Maltose -> 2 D-Glucose  (cytosol)
   Genes: KFI73051.1 or KFI73497.1 or KFI73896.1 or KFI72306.1

7. Maltose alpha-D-glucosylmutase, EC 5.4.99.16
   Maltose <-> TRHL  (cytosol)
   Genes: KFI74249.1

8. cellobiose glucohydrolase, EC 3.2.1.21, 3.2.1.74
   CELB + H2O -> 2 D-Glucose  (cytosol)
   Genes: KFI72315.1

9. sucrose:phosphate alpha-D-glucosyltransferase, EC 2.4.1.7
   Phosphate + Sucrose <-> D-Fructose + Glucose-1-phosphate  (cytosol)
   Genes: KFI72317.1

Genes: KFI73051.1, KFI73497.1, KFI73896.1, KFI72306.1, KFI72221.1, KFI74249.1, KFI74010.1, KFI72315.1, KFI72317.1

Subsystem: Starch and sucrose metabolism